A KEGG organism pathway
Organism: Citrus sinensis (Valencia orange) (Eukaryotes > Plants > Eudicots > Rue family) (part 8 of 13)
Projected from a reference pathway through KEGG orthologs, so not all of it need apply to this organism.

Further reactions:
- 3,4-Dihydroxy-L-phenylalanine <=> Dopamine. 3,4-Dihydroxy-L-phenylalanine <=> Dopamine + CO2 (R02080, EC 4.1.1.28). Catalysed by aromatic-L-amino-acid/L-tryptophan decarboxylase: 102607021, 102607468, 102609487, 102609509, 102610100, 102616375, 102628190, 112497549.
- Adenylyl sulfate <=> 3'-Phosphoadenylyl sulfate. ATP + Adenylyl sulfate <=> ADP + 3'-Phosphoadenylyl sulfate (R00509, EC 2.7.1.25). Catalysed by adenylylsulfate kinase: 102621014, 102621720; 3'-phosphoadenosine 5'-phosphosulfate synthase: 102622748, 102629232.
- 2,5-Dioxopentanoate <=> 2-Oxoglutarate. 2,5-Dioxopentanoate + NADP+ + H2O <=> 2-Oxoglutarate + NADPH + H+ (R00264, EC 1.2.1.3). Catalysed by aldehyde dehydrogenase (NAD+): 102608060, 102611460, 102613074, 102615535, 102620499, 102624275, 102627492.
- GMP <=> Guanosine. GMP + H2O <=> Guanosine + Orthophosphate (R01227, EC 3.1.3.5). Catalysed by 5'/3'-nucleotidase: 102624443, 102626546.
- Canthaxanthin <=> Phoenicoxanthin. Canthaxanthin + 2 Reduced ferredoxin + H+ + Oxygen <=> Phoenicoxanthin + 2 Oxidized ferredoxin + H2O (R07568, EC 1.14.15.24). Catalysed by beta-carotene 3-hydroxylase: chyB, 102617763.
- Phoenicoxanthin <=> Astaxanthin. Phoenicoxanthin + 2 Reduced ferredoxin + H+ + Oxygen <=> Astaxanthin + 2 Oxidized ferredoxin + H2O (R07572, EC 1.14.15.24). Catalysed by beta-carotene 3-hydroxylase: chyB, 102617763.
- L-Arogenate <=> L-Tyrosine. L-Arogenate + NADP+ <=> L-Tyrosine + CO2 + NADPH + H+ (R00733, EC 1.3.1.78). Catalysed by arogenate dehydrogenase (NADP+), plant: 102607475, 102611864, 102624096.
- alpha-D-Glucose 6-phosphate <=> D-Glucose 1-phosphate. D-Glucose 1-phosphate <=> alpha-D-Glucose 6-phosphate (R00959, EC 5.4.2.2). Catalysed by phosphoglucomutase: 102609059, 102623504.
- Phosphatidyl-N-methylethanolamine <=> Phosphatidyl-N-dimethylethanolamine. S-Adenosyl-L-methionine + Phosphatidyl-N-methylethanolamine <=> S-Adenosyl-L-homocysteine + Phosphatidyl-N-dimethylethanolamine (R03424, EC 2.1.1.71). Catalysed by phosphatidyl-N-methylethanolamine N-methyltransferase: 102616857.
- Phosphatidyl-N-dimethylethanolamine <=> Phosphatidylcholine. S-Adenosyl-L-methionine + Phosphatidyl-N-dimethylethanolamine <=> S-Adenosyl-L-homocysteine + Phosphatidylcholine (R01320, EC 2.1.1.71). Catalysed by phosphatidyl-N-methylethanolamine N-methyltransferase: 102616857.
- L-Glutamate 5-semialdehyde <=> L-Glutamate. L-Glutamate 5-semialdehyde + NADP+ + H2O <=> L-Glutamate + NADPH + H+ (R13148, EC 1.2.1.88). Catalysed by 1-pyrroline-5-carboxylate dehydrogenase: 102628909.
- N-Acetyl-D-glucosamine <=> N-Acetyl-D-glucosamine 6-phosphate. ATP + N-Acetyl-D-glucosamine <=> ADP + N-Acetyl-D-glucosamine 6-phosphate (R01201, EC 2.7.1.59). Catalysed by N-acetylglucosamine kinase: 102627579.
- D-Mannose <=> D-Mannose 6-phosphate. ATP + D-Mannose <=> ADP + D-Mannose 6-phosphate (R01326, EC 2.7.1.1). Catalysed by hexokinase: 102577960, 102607776, 102612701, 102626483, 102626762.
- Lactosylceramide <=> Globotriaosylceramide. UDP-D-galactose + Lactosylceramide <=> UDP + Globotriaosylceramide (R05960, EC 2.4.1.228). Catalysed by lactosylceramide 4-alpha-galactosyltransferase: 102611987, 102612578, 102613019, 102619808, 107177427, 112498639.
- UDP-glucuronate <=> UDP-D-galacturonate (R01385, EC 5.1.3.6). Catalysed by UDP-glucuronate 4-epimerase: 102616171, 102618868, 102622732, 102628530, 102630639.
- Hexadecanoic acid <=> Palmitoyl-CoA. ATP + Hexadecanoic acid + CoA <=> AMP + Palmitoyl-CoA + Diphosphate (R01280, EC 6.2.1.3). Catalysed by long-chain-fatty-acid---CoA ligase: 102610650, 102611380, 102613044, 102614637, 102614799, 102619080, 102619759, 102628813.
- Ubiquinone + NADH + H+ => Ubiquinol + NAD+. Ubiquinone + NADH + H+ + 4 H+ <=> Ubiquinol + NAD+ + 4 H+ (R11945, EC 7.1.1.2). Catalysed by NADH-ubiquinone oxidoreductase chain 1: nad1 (36487065); NADH-ubiquinone oxidoreductase chain 2: nad2 (36487064); NADH-ubiquinone oxidoreductase chain 3: nad3 (36487058); NADH-ubiquinone oxidoreductase chain 4: nad4 (36487008); NADH-ubiquinone oxidoreductase chain 4L: nad4L (36486997); NADH-ubiquinone oxidoreductase chain 5: nad5 (36487067); NADH-ubiquinone oxidoreductase chain 6: nad6 (36487013); NADH dehydrogenase (ubiquinone) Fe-S protein 1: 102610171; NADH dehydrogenase (ubiquinone) Fe-S protein 2: nad7 (36487045); NADH dehydrogenase (ubiquinone) Fe-S protein 3: nad9 (36487056); NADH dehydrogenase (ubiquinone) Fe-S protein 7: 102609101, 102618563; NADH dehydrogenase (ubiquinone) Fe-S protein 8: 102630279; NADH dehydrogenase (ubiquinone) flavoprotein 1: 102623084; NADH dehydrogenase (ubiquinone) flavoprotein 2: 102608138; NAD(P)H-quinone oxidoreductase subunit 1: ndhA (4271144); NAD(P)H-quinone oxidoreductase subunit 2: ndhB (4271162), ndhB (4271170); NAD(P)H-quinone oxidoreductase subunit 3: ndhC (4271207); NAD(P)H-quinone oxidoreductase subunit 4: ndhD (4271114); NAD(P)H-quinone oxidoreductase subunit 4L: ndhE (4271141); NAD(P)H-quinone oxidoreductase subunit 5: ndhF (4271110); NAD(P)H-quinone oxidoreductase subunit 6: ndhG (4271142); NAD(P)H-quinone oxidoreductase subunit H: ndhH (4271145); NAD(P)H-quinone oxidoreductase subunit I: ndhI (4271143); NAD(P)H-quinone oxidoreductase subunit J: ndhJ (4271139); NAD(P)H-quinone oxidoreductase subunit K: ndhK (4271140).
- Ubiquinone + Succinate <=> Ubiquinol + Fumarate (R13223, EC 1.3.5.1). Catalysed by succinate dehydrogenase (ubiquinone) flavoprotein subunit: 102623970; succinate dehydrogenase (ubiquinone) iron-sulfur subunit: 102624270, 102626819.
- D-Ribose 5-phosphate <=> 5-Phospho-alpha-D-ribose 1-diphosphate. ATP + D-Ribose 5-phosphate <=> AMP + 5-Phospho-alpha-D-ribose 1-diphosphate (R01049, EC 2.7.6.1). Catalysed by ribose-phosphate pyrophosphokinase: 102610613, 102626622.
- (Glc)3 (GlcNAc)2 (Man)9 (PP-Dol)1 + Protein asparagine <=> Dolichyl diphosphate + (Glc)3 (GlcNAc)2 (Man)9 (Asn)1. Protein asparagine + G00008 <=> Dolichyl diphosphate + G00009 (R05976, EC 2.4.99.18). Catalysed by dolichyl-diphosphooligosaccharide---protein glycosyltransferase subunit 4: 102614466, 102627084; dolichyl-diphosphooligosaccharide---protein glycosyltransferase: 102610458, 102614913; dolichyl-diphosphooligosaccharide---protein glycosyltransferase subunit 1 (ribophorin I): 102625752, 102628036; dolichyl-diphosphooligosaccharide---protein glycosyltransferase subunit 2 (ribophorin II): 102609203; dolichyl-diphosphooligosaccharide---protein glycosyltransferase subunit DAD1/OST2: 102608102, 102618059; dolichyl-diphosphooligosaccharide---protein glycosyltransferase subunit DDOST/WBP1: 102618847.
- ADP + Orthophosphate <=> ATP + H2O. ATP + H2O <=> ADP + Orthophosphate (R00086, EC 3.6.1.15, 3.6.1.5). Catalysed by apyrase: 102616215; nucleoside-triphosphatase: 102631298; apyrase: 102627845.
- Plastoquinol + Oxidized plastocyanin => Plastoquinone + Reduced plastocyanin. Plastoquinol + 2 Oxidized plastocyanin + 2 H+ <=> Plastoquinone + 2 Reduced plastocyanin + 4 H+ (R03817, EC 7.1.1.6). Catalysed by cytochrome b6-f complex iron-sulfur subunit: 102606718.
- Plastoquinone + H2O => Plastoquinol + Oxygen. 2 H2O + 2 Plastoquinone + 4 hn <=> Oxygen + 2 Plastoquinol (R09503, EC 1.10.3.9). Catalysed by photosystem II P680 reaction center D1 protein: psbA (4271240); photosystem II P680 reaction center D2 protein: psbD (4271200).
- Reduced plastocyanin + Oxidized ferredoxin => Oxidized plastocyanin + Reduced ferredoxin. Reduced plastocyanin + Oxidized ferredoxin + hn <=> Oxidized plastocyanin + Reduced ferredoxin (R09542, EC 1.97.1.12). Catalysed by photosystem I P700 chlorophyll a apoprotein A1: psaA (4271131); photosystem I P700 chlorophyll a apoprotein A2: psaB (4271130); photosystem I iron-sulfur center: psaC (4271115).
- D-Ribose 5-phosphate + D-Glyceraldehyde 3-phosphate + L-Glutamine <=> Pyridoxal phosphate. D-Ribose 5-phosphate + D-Glyceraldehyde 3-phosphate + L-Glutamine <=> Pyridoxal phosphate + L-Glutamate + 3 H2O + Orthophosphate (R10089, EC 4.3.3.6). Catalysed by pyridoxal 5'-phosphate synthase pdxS subunit: 102608337, 102609687, 102610004, 102623292; pyridoxal 5'-phosphate synthase pdxT subunit: 102608556.
- L-Lysine <=> N6-(L-1,3-Dicarboxypropyl)-L-lysine. N6-(L-1,3-Dicarboxypropyl)-L-lysine + NADP+ + H2O <=> L-Lysine + 2-Oxoglutarate + NADPH + H+ (R00716, EC 1.5.1.8). Catalysed by alpha-aminoadipic semialdehyde synthase: 102608315.
- N6-(L-1,3-Dicarboxypropyl)-L-lysine <=> L-2-Aminoadipate 6-semialdehyde. N6-(L-1,3-Dicarboxypropyl)-L-lysine + NAD+ + H2O <=> L-Glutamate + L-2-Aminoadipate 6-semialdehyde + NADH + H+ (R02313, EC 1.5.1.9). Catalysed by alpha-aminoadipic semialdehyde synthase: 102608315.
- L-2-Aminoadipate 6-semialdehyde <=> L-2-Aminoadipate. L-2-Aminoadipate 6-semialdehyde + NAD+ + H2O <=> L-2-Aminoadipate + NADH + H+ (R03102, EC 1.2.1.31). Catalysed by aldehyde dehydrogenase family 7 member A1: 102620491.
- L-2-Aminoadipate 6-semialdehyde <=> L-2-Aminoadipate. L-2-Aminoadipate 6-semialdehyde + NADP+ + H2O <=> L-2-Aminoadipate + NADPH + H+ (R03103, EC 1.2.1.31). Catalysed by aldehyde dehydrogenase family 7 member A1: 102620491.
- 2-Oxoadipate <=> Glutaryl-CoA. 2-Oxoadipate + CoA + NAD+ <=> Glutaryl-CoA + CO2 + NADH + H+ (R01933, EC 1.2.1.-). Catalysed by dihydrolipoyl dehydrogenase: 102624649, 102627107; 2-oxoglutarate dehydrogenase E2 component (dihydrolipoamide succinyltransferase): 102622253, 102630813.
- Malonyl-[acyl-carrier protein] + Hexadecanoyl-[acp] <=> 3-Oxostearoyl-[acp]. Hexadecanoyl-[acp] + Malonyl-[acyl-carrier protein] <=> 3-Oxostearoyl-[acp] + Acyl-carrier protein + CO2 (R07762, EC 2.3.1.179). Catalysed by 3-oxoacyl-[acyl-carrier-protein] synthase II: 102612001, 102612906, 102613499, 102621824, 102626302, 102627645, 102630499.
- 3-Oxostearoyl-[acp] <=> (3R)-3-Hydroxyoctadecanoyl-[acyl-carrier protein]. 3-Oxostearoyl-[acp] + NADPH + H+ <=> (3R)-3-Hydroxyoctadecanoyl-[acyl-carrier protein] + NADP+ (R07763, EC 1.1.1.100). Catalysed by 3-oxoacyl-[acyl-carrier protein] reductase: 102615814, 102616110, 102617700.
- (3R)-3-Hydroxyoctadecanoyl-[acyl-carrier protein] <=> (2E)-Octadecenoyl-[acp]. (3R)-3-Hydroxyoctadecanoyl-[acyl-carrier protein] <=> (2E)-Octadecenoyl-[acp] + H2O (R07764, EC 2.3.1.-, 4.2.1.-). Catalysed by 3-hydroxyacyl-[acyl-carrier-protein] dehydratase: 102623523.
- (2E)-Octadecenoyl-[acp] <=> Octadecanoyl-[acyl-carrier protein]. (2E)-Octadecenoyl-[acp] + NADH + H+ <=> Octadecanoyl-[acyl-carrier protein] + NAD+ (R07765, EC 1.3.1.9). Catalysed by enoyl-[acyl-carrier protein] reductase I: 102609936.
- Octadecanoyl-[acyl-carrier protein] <=> Octadecanoic acid. Octadecanoyl-[acyl-carrier protein] + H2O <=> Acyl-carrier protein + Octadecanoic acid (R08163, EC 3.1.2.14). Catalysed by fatty acyl-ACP thioesterase A: 102607356.
- Octanoyl-[acp] <=> Octanoic acid. Octanoyl-[acp] + H2O <=> Acyl-carrier protein + Octanoic acid (R08157, EC 3.1.2.21). Catalysed by fatty acyl-ACP thioesterase B: FATB, 102623135.
- Decanoyl-[acp] <=> Decanoic acid. Decanoyl-[acp] + H2O <=> Acyl-carrier protein + Decanoic acid (R08158, EC 3.1.2.21). Catalysed by fatty acyl-ACP thioesterase B: FATB, 102623135.
- Tetradecanoyl-[acp] <=> Tetradecanoic acid. Tetradecanoyl-[acp] + H2O <=> Acyl-carrier protein + Tetradecanoic acid (R08159, EC 3.1.2.14). Catalysed by fatty acyl-ACP thioesterase B: FATB, 102623135.
- Hexadecanoyl-[acp] <=> Hexadecanoic acid. Hexadecanoyl-[acp] + H2O <=> Acyl-carrier protein + Hexadecanoic acid (R01706, EC 3.1.2.14). Catalysed by fatty acyl-ACP thioesterase B: FATB, 102623135.
- Hexadecanoic acid <=> Palmitoyl-CoA. Palmitoyl-CoA + H2O <=> CoA + Hexadecanoic acid (R01274, EC 3.1.2.2, 3.1.2.22). Catalysed by acyl-coenzyme A thioesterase 1/2/4: 102621834, 127898627; palmitoyl-protein thioesterase: 102616100, 102630175.
- Palmitoyl-CoA + Retinol <=> CoA + Retinyl palmitate (R02367, EC 2.3.1.76). Catalysed by diacylglycerol O-acyltransferase 1: 102619099.
- Retinol <=> Retinal. Retinol + NAD+ <=> Retinal + NADH + H+ (R02124, EC 1.1.1.1). Catalysed by alcohol dehydrogenase: 102625728; S-(hydroxymethyl)glutathione dehydrogenase / alcohol dehydrogenase: 102620534, 102621551, 102623145, 102628355, 102629862, 102630329, 112498952.
- Links beta-Carotene and Zeaxanthin. beta-Carotene + 4 Reduced ferredoxin + 2 H+ + 2 Oxygen <=> Zeaxanthin + 4 Oxidized ferredoxin + 2 H2O (R09747, EC 1.14.15.24). Catalysed by beta-carotene 3-hydroxylase: chyB, 102617763.
- Links Retinol and Retinyl ester. Acyl-CoA + Retinol <=> CoA + Retinyl ester (R02366, EC 2.3.1.76). Catalysed by diacylglycerol O-acyltransferase 1: 102619099.
- 11-cis-Retinol <=> 11-cis-Retinyl palmitate. Palmitoyl-CoA + 11-cis-Retinol <=> CoA + 11-cis-Retinyl palmitate (R08381, EC 2.3.1.76). Catalysed by diacylglycerol O-acyltransferase 1: 102619099.
- Retinol <=> Retinal. Retinol + NADP+ <=> Retinal + NADPH + H+ (R08379, EC 1.1.1.300, 1.1.1.-). Catalysed by dehydrogenase/reductase SDR family member 4: 102609143, 102609432.
- Hexadecanoic acid <=> 16-Hydroxypalmitate. Hexadecanoic acid + [Reduced NADPH---hemoprotein reductase] + Oxygen <=> 16-Hydroxypalmitate + [Oxidized NADPH---hemoprotein reductase] + H2O (R09451, EC 1.14.14.80, 1.14.-.-). Catalysed by fatty acid omega-hydroxylase: 102627840, 102631431, 127901167; long-chain fatty acid omega-monooxygenase: 102607941.
- CoA <=> Acyl-carrier protein. CoA + Apo-[acyl-carrier protein] <=> Adenosine 3',5'-bisphosphate + Acyl-carrier protein (R01625, EC 2.7.8.-). Catalysed by 4'-phosphopantetheinyl transferase: 102613481, 102617781.
- Pantetheine 4'-phosphate <=> Dephospho-CoA. Dephospho-CoA + H2O <=> Pantetheine 4'-phosphate + AMP (R03036, EC 3.6.1.9). Catalysed by ectonucleotide pyrophosphatase/phosphodiesterase family member 1/3: 102630945.
- Hexadecanoyl-[acp] <=> Hexadecenoyl-[acyl-carrier protein]. Hexadecanoyl-[acp] + 2 Reduced ferredoxin + Oxygen + 2 H+ <=> Hexadecenoyl-[acyl-carrier protein] + 2 Oxidized ferredoxin + 2 H2O (R08161, EC 1.14.19.2). Catalysed by acyl-[acyl-carrier protein] desaturase: 102609460, 102609735, 102618601, 102618674, 102619477, 102626031.
- Hexadecenoyl-[acyl-carrier protein] <=> (9Z)-Hexadecenoic acid. Hexadecenoyl-[acyl-carrier protein] + H2O <=> Acyl-carrier protein + (9Z)-Hexadecenoic acid (R08162, EC 3.1.2.14). Catalysed by fatty acyl-ACP thioesterase A: 102607356.
- Acetyl-CoA <=> Malonyl-CoA. Malonyl-CoA <=> Acetyl-CoA + CO2 (R00233, EC 4.1.1.9). Catalysed by malonyl-CoA decarboxylase: 102616729.
- Malonyl-CoA <=> Very-long-chain 3-oxoacyl-CoA. Very-long-chain acyl-CoA + Malonyl-CoA <=> Very-long-chain 3-oxoacyl-CoA + CO2 + CoA (R10825, EC 2.3.1.199). Catalysed by 3-ketoacyl-CoA synthase: 102608675, 102608959, 102609752, 102611858, 102613293, 102614172, 102616191, 102616440, 102616815, 102617332, 102617526, 102618016, 102621546, 102623609, 102626149, 102627644, 102628384, 102631264.
- beta-Sitosterol <=> Stigmasterol. beta-Sitosterol + NADPH + H+ + Oxygen <=> Stigmasterol + NADP+ + 2 H2O (R07489, EC 1.14.19.41). Catalysed by sterol 22-desaturase: 102618952.
- Episterol <=> 5,7,24(28)-Ergostatrienol. Episterol + 2 Ferrocytochrome b5 + Oxygen + 2 H+ <=> 5,7,24(28)-Ergostatrienol + 2 Ferricytochrome b5 + 2 H2O (R07505). Catalysed by Delta7-sterol 5-desaturase: 102630557.
- 24-Methylenecholesterol <=> 24-epi-Campesterol. 24-Methylenecholesterol + NADPH + H+ <=> 24-epi-Campesterol + NADP+ (R11096, EC 1.3.1.-). Catalysed by Delta24-sterol reductase: 102618829.
- 24-epi-Campesterol <=> Brassicasterol. 24-epi-Campesterol + NADPH + H+ + Oxygen <=> Brassicasterol + NADP+ + 2 H2O (R11097, EC 1.14.19.41). Catalysed by sterol 22-desaturase: 102618952.
- Carnosine <=> beta-Alanyl-N(pi)-methyl-L-histidine. S-Adenosyl-L-methionine + Carnosine <=> S-Adenosyl-L-homocysteine + beta-Alanyl-N(pi)-methyl-L-histidine (R02144, EC 2.1.1.22). Catalysed by carnosine N-methyltransferase: 102617870.
- Methylmalonate <=> (R)-Methylmalonyl-CoA. Methylmalonate + CoA + ATP <=> (R)-Methylmalonyl-CoA + AMP + Diphosphate (R03383, EC 6.2.1.-). Catalysed by malonyl-CoA/methylmalonyl-CoA synthetase: 102619243.
- Propanoyl-CoA <=> 2-Methylacetoacetyl-CoA. Propanoyl-CoA + Acetyl-CoA <=> CoA + 2-Methylacetoacetyl-CoA (R00927, EC 2.3.1.16). Catalysed by acetyl-CoA acyltransferase 1: 102607600, 102627276.
- Propanoyl-CoA <=> Enzyme N6-(S-propyldihydrolipoyl)lysine. Propanoyl-CoA + Enzyme N6-(dihydrolipoyl)lysine <=> CoA + Enzyme N6-(S-propyldihydrolipoyl)lysine (R10998, EC 2.3.1.168). Catalysed by 2-oxoisovalerate dehydrogenase E2 component (dihydrolipoyl transacylase): 102607682.
- L-Glutamate <=> L-Glutamine. L-Glutamine + H2O <=> L-Glutamate + Ammonia (R00256, EC 6.3.5.5). Catalysed by carbamoyl-phosphate synthase large subunit: 102623589; carbamoyl-phosphate synthase small subunit: 102620935.
- 2-Oxoglutaramate <=> 2-Oxoglutarate. 2-Oxoglutaramate + H2O <=> 2-Oxoglutarate + Ammonia (R00269, EC 3.5.1.3). Catalysed by omega-amidase: 102610878.
- 2-Oxoglutarate <=> L-Glutamate. 2 L-Glutamate + NAD+ <=> L-Glutamine + 2-Oxoglutarate + NADH + H+ (R00093, EC 1.4.1.14). Catalysed by glutamate synthase (NADH): 102620225.
- L-Glutamate <=> (S)-1-Pyrroline-5-carboxylate. (S)-1-Pyrroline-5-carboxylate + NAD+ + 2 H2O <=> L-Glutamate + NADH + H+ (R00707, EC 1.2.1.88). Catalysed by 1-pyrroline-5-carboxylate dehydrogenase: 102628909.
- 2-Oxoglutarate <=> L-Glutamate. L-Glutamate + NAD+ + H2O <=> 2-Oxoglutarate + Ammonia + NADH + H+ (R00243, EC 1.4.1.3). Catalysed by glutamate dehydrogenase (NAD(P)+): 102609585, 102620167, 102626102.
- Glyoxylate <=> Glycolate. Glycolate + NADP+ <=> Glyoxylate + NADPH + H+ (R00465, EC 1.1.1.79). Catalysed by glyoxylate/hydroxypyruvate reductase: 102612231, 102612532, 102615944, 102622124, 102624222; glyoxylate/succinic semialdehyde reductase: 102607283, 102621738.
- (4R)-4-Hydroxy-2-oxoglutarate <=> L-erythro-4-Hydroxyglutamate. L-erythro-4-Hydroxyglutamate + 2-Oxoglutarate <=> (4R)-4-Hydroxy-2-oxoglutarate + L-Glutamate (R05052, EC 2.6.1.1). Catalysed by aspartate aminotransferase, chloroplastic: 102617301; aspartate aminotransferase, cytoplasmic: 102620904, 102621670, 102622558; aspartate aminotransferase, mitochondrial: 102617696, 102625863.
- L-erythro-4-Hydroxyglutamate <=> L-1-Pyrroline-3-hydroxy-5-carboxylate. L-1-Pyrroline-3-hydroxy-5-carboxylate + NAD+ + 2 H2O <=> L-erythro-4-Hydroxyglutamate + NADH + H+ (R04444, EC 1.2.1.88). Catalysed by 1-pyrroline-5-carboxylate dehydrogenase: 102628909.
- L-erythro-4-Hydroxyglutamate <=> L-1-Pyrroline-3-hydroxy-5-carboxylate. L-1-Pyrroline-3-hydroxy-5-carboxylate + NADP+ + 2 H2O <=> L-erythro-4-Hydroxyglutamate + NADPH + H+ (R04445, EC 1.2.1.88). Catalysed by 1-pyrroline-5-carboxylate dehydrogenase: 102628909.
- L-erythro-4-Hydroxyglutamate <=> L-4-Hydroxyglutamate semialdehyde. L-erythro-4-Hydroxyglutamate + NADH + H+ <=> L-4-Hydroxyglutamate semialdehyde + NAD+ + H2O (R05051, EC 1.2.1.88). Catalysed by 1-pyrroline-5-carboxylate dehydrogenase: 102628909.
- L-Serine + Glyoxylate <=> Glycine + Hydroxypyruvate. L-Serine + Pyruvate <=> Hydroxypyruvate + L-Alanine (R00585, EC 2.6.1.51). Catalysed by alanine-glyoxylate transaminase / serine-glyoxylate transaminase / serine-pyruvate transaminase: 102610141.
- Pyridoxine <=> Pyridoxine phosphate. ATP + Pyridoxine <=> ADP + Pyridoxine phosphate (R01909, EC 2.7.1.35). Catalysed by pyridoxine kinase: 102609879.
- Pyridoxine <=> Pyridoxine phosphate. Pyridoxine + Orthophosphate <=> Pyridoxine phosphate + H2O (R01911, EC 3.1.3.74). Catalysed by pyridoxal phosphate phosphatase PHOSPHO2: 102616528, 102617018, 102621280.
- Glycine <=> L-Threonine. L-Threonine <=> Glycine + Acetaldehyde (R00751, EC 4.1.2.48). Catalysed by threonine aldolase: 102610938.
- Hydrogen cyanide + L-Cysteine <=> 3-Cyano-L-alanine. L-Cysteine + Hydrogen cyanide <=> Hydrogen sulfide + 3-Cyano-L-alanine (R03524, EC 4.4.1.9). Catalysed by L-3-cyanoalanine synthase/ cysteine synthase: 102609716, 127901209.
- 3-Cyano-L-alanine <=> L-Aspartate. 3-Cyano-L-alanine + 2 H2O <=> L-Aspartate + Ammonia (R00486, EC 3.5.5.4). Catalysed by beta-cyano-L-alanine hydratase/nitrilase: 102624718, 102626612.
- Acetate <=> Acetyl adenylate. ATP + Acetate <=> Diphosphate + Acetyl adenylate (R00316, EC 6.2.1.1). Catalysed by acetyl-CoA synthetase: 102615660; acetate/butyrate---CoA ligase: 102626351, 102626647, 102626941.
- Acetyl adenylate <=> Acetyl-CoA. Acetyl adenylate + CoA <=> AMP + Acetyl-CoA (R00236, EC 6.2.1.1). Catalysed by acetyl-CoA synthetase: 102615660; acetate/butyrate---CoA ligase: 102626351, 102626647, 102626941.
- Acetaldehyde <=> Acetate. Acetaldehyde + NAD+ + H2O <=> Acetate + NADH + H+ (R00710, EC 1.2.1.3). Catalysed by aldehyde dehydrogenase (NAD+): 102608060, 102611460, 102613074, 102615535, 102620499, 102624275, 102627492; aldehyde dehydrogenase family 7 member A1: 102620491.
- (R)-Lactate <=> Methylglyoxal. (R)-Lactate <=> Methylglyoxal + H2O (R09796, EC 4.2.1.130). Catalysed by D-lactate dehydratase: 102624325.
- Pyruvate <=> (R)-Lactate. (R)-Lactate + 2 Ferricytochrome c <=> Pyruvate + 2 Ferrocytochrome c + 2 H+ (R00197, EC 1.1.2.4). Catalysed by D-lactate dehydrogenase (cytochrome): 102617204.
- Acetyl phosphate <=> Acetate. Acetyl phosphate + H2O <=> Acetate + Orthophosphate (R00317, EC 3.6.1.7). Catalysed by acylphosphatase: 102608702.
- Pyruvate <=> Acetyl-CoA. Pyruvate + CoA + NAD+ <=> Acetyl-CoA + CO2 + NADH + H+ (R00209, EC 1.2.1.104). Catalysed by pyruvate dehydrogenase E1 component subunit alpha: 102613187, 102622026; pyruvate dehydrogenase E1 component subunit beta: 102608638, 102610434; dihydrolipoyl dehydrogenase: 102624649, 102627107; pyruvate dehydrogenase E2 component (dihydrolipoyllysine-residue acetyltransferase): 102607666, 102609118, 102619741, 102627250, 102629198.
- Pyruvate <=> (S)-Lactate. (S)-Lactate + NAD+ <=> Pyruvate + NADH + H+ (R00703, EC 1.1.1.27). Catalysed by L-lactate dehydrogenase: 102614633.
- Pyruvate <=> L-Cysteine. L-Cysteine + H2O <=> Hydrogen sulfide + Pyruvate + Ammonia (R00782, EC 4.4.1.13, 4.4.1.28). Catalysed by cysteine-S-conjugate beta-lyase: 102608399; L-cysteine desulfhydrase: 102626410, 102628307.
- L-Cystine <=> Thiocysteine. L-Cystine + H2O <=> Pyruvate + Ammonia + Thiocysteine (R02408, EC 4.4.1.13). Catalysed by cysteine-S-conjugate beta-lyase: 102608399.
- L-Cysteate <=> 3-Sulfopyruvate. L-Cysteate + 2-Oxoglutarate <=> 3-Sulfopyruvate + L-Glutamate (R02433, EC 2.6.1.1). Catalysed by aspartate aminotransferase, chloroplastic: 102617301; aspartate aminotransferase, cytoplasmic: 102620904, 102621670, 102622558; aspartate aminotransferase, mitochondrial: 102617696, 102625863.
- Pyruvate <=> Mercaptopyruvate. Mercaptopyruvate + Thioredoxin <=> Hydrogen sulfide + Pyruvate + Thioredoxin disulfide (R03105, EC 2.8.1.2). Catalysed by thiosulfate/3-mercaptopyruvate sulfurtransferase: 102624877.
- D-Cysteine <=> Pyruvate. D-Cysteine + H2O <=> Hydrogen sulfide + Ammonia + Pyruvate (R01874, EC 4.4.1.15). Catalysed by D-cysteine desulfhydrase: 102611683, 102626421.
- 3-Sulfinylpyruvate <=> 3-Sulfino-L-alanine. 3-Sulfino-L-alanine + 2-Oxoglutarate <=> 3-Sulfinylpyruvate + L-Glutamate (R02619, EC 2.6.1.1). Catalysed by aspartate aminotransferase, chloroplastic: 102617301; aspartate aminotransferase, cytoplasmic: 102620904, 102621670, 102622558; aspartate aminotransferase, mitochondrial: 102617696, 102625863.
- L-Cysteine + [Enzyme]-cysteine <=> [Enzyme]-S-sulfanylcysteine. [Enzyme]-cysteine + L-Cysteine <=> [Enzyme]-S-sulfanylcysteine + L-Alanine (R07460, EC 2.8.1.7). Catalysed by cysteine desulfurase: 102611712.
- 3-Sulfino-L-alanine <=> Hypotaurine. 3-Sulfino-L-alanine <=> Hypotaurine + CO2 (R02466, EC 4.1.1.15). Catalysed by glutamate decarboxylase: 102611084, 102612842.
- Taurine <=> L-Cysteate. L-Cysteate <=> Taurine + CO2 (R01682, EC 4.1.1.15). Catalysed by glutamate decarboxylase: 102611084, 102612842.
- Hypotaurine <=> Taurine. Hypotaurine + NADPH + H+ + Oxygen <=> Taurine + NADP+ + H2O (R12959, EC 1.8.1.-). Catalysed by dimethylaniline monooxygenase (N-oxide forming) / hypotaurine monooxygenase: 102612257, 102620297, 102623424, 102626590.
- Mercaptopyruvate <=> L-Cysteine. L-Cysteine + 2-Oxoglutarate <=> Mercaptopyruvate + Glutamate (R00896, EC 2.6.1.1). Catalysed by aspartate aminotransferase, chloroplastic: 102617301; aspartate aminotransferase, cytoplasmic: 102620904, 102621670, 102622558; aspartate aminotransferase, mitochondrial: 102617696, 102625863.
- Phosphoenolpyruvate <=> Pyruvate. Nucleoside triphosphate + Pyruvate <=> NDP + Phosphoenolpyruvate (R02320, EC 2.7.1.40). Catalysed by pyruvate kinase: 102578009, 102606913, 102609200, 102611699, 102612172, 102618099, 102619606, 102620014, 102623503, 102627385, 102627705.
- Oxaloacetate <=> L-Aspartate. L-Aspartate + H2O + Oxygen <=> Oxaloacetate + Ammonia + Hydrogen peroxide (R00357, EC 1.4.3.16). Catalysed by L-aspartate oxidase: 102618298.
- Glyoxylate <=> Glycolate. Glycolate + NAD+ <=> Glyoxylate + NADH + H+ (R00717, EC 1.1.1.29). Catalysed by glycerate dehydrogenase: 102625481.
- 2-Oxoglutarate <=> Succinyl-CoA. 2-Oxoglutarate + CoA + NAD+ <=> Succinyl-CoA + CO2 + NADH + H+ (R08549, EC 1.2.1.105). Catalysed by 2-oxoglutarate dehydrogenase E1 component: 102608742, 102623642; dihydrolipoyl dehydrogenase: 102624649, 102627107; 2-oxoglutarate dehydrogenase E2 component (dihydrolipoamide succinyltransferase): 102622253, 102630813.
- trans,trans-Farnesyl diphosphate <=> Squalene. 2 trans,trans-Farnesyl diphosphate + NADPH + H+ <=> Squalene + 2 Diphosphate + NADP+ (R06223, EC 2.5.1.21). Catalysed by farnesyl-diphosphate farnesyltransferase: 102577972.
- trans,trans-Farnesyl diphosphate <=> Nerolidol. trans,trans-Farnesyl diphosphate + H2O <=> Nerolidol + Diphosphate (R08374, EC 4.2.3.48). Catalysed by (3S,6E)-nerolidol synthase: 102617431, 102617651, 102617908, 127899691.
- Lanosterol <=> 4,4-Dimethyl-5alpha-cholesta-8,14,24-trien-3beta-ol. Lanosterol + 6 Reduced ferredoxin + 6 H+ + 3 Oxygen <=> 4,4-Dimethyl-5alpha-cholesta-8,14,24-trien-3beta-ol + Formate + 6 Oxidized ferredoxin + 4 H2O (R12323, EC 1.14.15.36). Catalysed by sterol 14alpha-demethylase: 102623201.
- Zymosterol <=> 5alpha-Cholesta-7,24-dien-3beta-ol (R04804, EC 5.3.3.5). Catalysed by cholestenol Delta-isomerase: 102606772, 102607060, 102618211, 102624206.
- Desmosterol <=> Cholesterol. Cholesterol + NADP+ <=> Desmosterol + H+ + NADPH (R01457, EC 1.3.1.72). Catalysed by Delta24-sterol reductase: 102618829.
- 7-Dehydrodesmosterol <=> 7-Dehydrocholesterol. 7-Dehydrodesmosterol + NADPH + H+ <=> 7-Dehydrocholesterol + NADP+ (R07507, EC 1.3.1.72). Catalysed by Delta24-sterol reductase: 102618829.
- Lathosterol <=> 5alpha-Cholesta-7,24-dien-3beta-ol. Lathosterol + NADP+ <=> 5alpha-Cholesta-7,24-dien-3beta-ol + NADPH + H+ (R05703, EC 1.3.1.72). Catalysed by Delta24-sterol reductase: 102618829.
- 2-Methylpropanoyl-CoA <=> 2-Methylprop-2-enoyl-CoA. 2-Methylpropanoyl-CoA + Acceptor <=> 2-Methylprop-2-enoyl-CoA + Reduced acceptor (R02661, EC 1.3.8.7). Catalysed by acyl-CoA dehydrogenase: 102629514, 102629799.
- 2-Methylprop-2-enoyl-CoA <=> (S)-3-Hydroxyisobutyryl-CoA. 2-Methylprop-2-enoyl-CoA + H2O <=> (S)-3-Hydroxyisobutyryl-CoA (R04224, EC 4.2.1.17). Catalysed by enoyl-CoA hydratase: 102617029.
- (S)-3-Hydroxyisobutyryl-CoA <=> (S)-3-Hydroxyisobutyrate. (S)-3-Hydroxyisobutyryl-CoA + H2O <=> CoA + (S)-3-Hydroxyisobutyrate (R05064, EC 3.1.2.4). Catalysed by 3-hydroxyisobutyryl-CoA hydrolase: 102615167, 102617485, 102617592, 102625612, 102626887, 102629112, 102629199.
- (S)-3-Hydroxyisobutyrate <=> (S)-Methylmalonate semialdehyde. (S)-3-Hydroxyisobutyrate + NAD+ <=> (S)-Methylmalonate semialdehyde + NADH + H+ (R05066, EC 1.1.1.31). Catalysed by 3-hydroxyisobutyrate dehydrogenase: 102615474, 102615777, 102628527; 3-hydroxyisobutyrate/3-hydroxypropionate dehydrogenase: 102613224.
- (S)-Methylmalonate semialdehyde <=> Propanoyl-CoA. (S)-Methylmalonate semialdehyde + CoA + NAD+ <=> Propanoyl-CoA + CO2 + NADH + H+ (R00935, EC 1.2.1.27). Catalysed by malonate-semialdehyde dehydrogenase (acetylating) / methylmalonate-semialdehyde dehydrogenase: 102618946, 102627595, 102628940.
- (S)-Methylmalonate semialdehyde <=> Methylmalonate. (S)-Methylmalonate semialdehyde + NAD+ + H2O <=> Methylmalonate + NADH + H+ (R03869, EC 1.2.1.3). Catalysed by aldehyde dehydrogenase (NAD+): 102608060, 102611460, 102613074, 102615535, 102620499, 102624275, 102627492; aldehyde dehydrogenase family 7 member A1: 102620491.
- 2-Methylpropanoyl-CoA <=> [Dihydrolipoyllysine-residue (2-methylpropanoyl)transferase] S-(2-methylpropanoyl)dihydrolipoyllysine. 2-Methylpropanoyl-CoA + Enzyme N6-(dihydrolipoyl)lysine <=> CoA + [Dihydrolipoyllysine-residue (2-methylpropanoyl)transferase] S-(2-methylpropanoyl)dihydrolipoyllysine (R02662, EC 2.3.1.168). Catalysed by 2-oxoisovalerate dehydrogenase E2 component (dihydrolipoyl transacylase): 102607682.

Name of this pathway: Metabolic pathways - Citrus sinensis (Valencia orange)
KEGG pathway cit01100
